# Metabolic pathways - Mannheimia haemolytica D171 (part 4 of 6)
KEGG pathway mham01100
Organism: Mannheimia haemolytica D171 (Prokaryotes > Bacteria > other Gammaproteobacteria > Mannheimia)
Derived from the reference map by orthology, which does not show that the pathway is active here.

C1-unit interconversion, prokaryotes (module M00140, partly present):
(3) 5,10-Methenyltetrahydrofolate <=> 10-Formyltetrahydrofolate. 5,10-Methenyltetrahydrofolate + H2O <=> 10-Formyltetrahydrofolate + H+ (R01655, EC 3.5.4.9). Catalysed by methylenetetrahydrofolate dehydrogenase (NADP+) / methenyltetrahydrofolate cyclohydrolase: J450_02700.
(4) 10-Formyltetrahydrofolate <=> Tetrahydrofolate. Reaction R00943. No gene is listed for this step.

Isoleucine biosynthesis, pyruvate => 2-oxobutanoate (module M00535, partly present):
(1) Pyruvate <=> (R)-2-Methylmalate. Reaction R07399. No gene is listed for this step.
(2) (R)-2-Methylmalate <=> 2-Methylmaleate. (R)-2-Methylmalate <=> 2-Methylmaleate + H2O (R03896, EC 4.2.1.35). Catalysed by 3-isopropylmalate/(R)-2-methylmalate dehydratase large subunit: J450_09415; 3-isopropylmalate/(R)-2-methylmalate dehydratase small subunit: leuD.
(3) 2-Methylmaleate <=> D-erythro-3-Methylmalate. 2-Methylmaleate + H2O <=> D-erythro-3-Methylmalate (R03898, EC 4.2.1.35). Catalysed by 3-isopropylmalate/(R)-2-methylmalate dehydratase large subunit: J450_09415; 3-isopropylmalate/(R)-2-methylmalate dehydratase small subunit: leuD.
(4) D-erythro-3-Methylmalate <=> 2-Oxobutanoate. 2-Oxobutanoate + CO2 + NADH + H+ <=> D-erythro-3-Methylmalate + NAD+ (R00994, EC 1.1.1.85). Catalysed by 3-isopropylmalate dehydrogenase: J450_01430.

Dissimilatory nitrate reduction, nitrate => ammonia (module M00530, partly present):
(1) Nitrate <=> Nitrite. Nitrite + Acceptor + H2O <=> Nitrate + Reduced acceptor (R00798, EC 1.7.99.-). Catalysed by nitrate reductase (cytochrome): J450_08525; nitrate reductase (cytochrome), electron transfer subunit: J450_08540. Alternatively: 2 Ferrocytochrome + Nitrate <=> 2 Ferricytochrome + Nitrite + H2O (R03071, EC 1.9.6.1). Catalysed by nitrate reductase (cytochrome): J450_08525.
(2) Nitrite <=> Ammonia. Ammonia + 2 H2O + 6 Ferricytochrome c <=> Nitrite + 6 Ferrocytochrome c + 6 H+ (R05712, EC 1.7.2.2). Catalysed by nitrite reductase (cytochrome c-552): nrfA (J450_09595).

Cysteine biosynthesis, methionine => cysteine (module M00609, partly present):
(1) L-Methionine <=> S-Adenosyl-L-methionine. Orthophosphate + Diphosphate + S-Adenosyl-L-methionine <=> ATP + L-Methionine + H2O (R00177, EC 2.5.1.6). Catalysed by S-adenosylmethionine synthetase: J450_10310.
(2) S-Adenosyl-L-methionine <=> S-Adenosyl-L-homocysteine. Reaction R10404. No gene is listed for this step.
(3) S-Adenosyl-L-homocysteine <=> S-Ribosyl-L-homocysteine. S-Adenosyl-L-homocysteine + H2O <=> S-Ribosyl-L-homocysteine + Adenine (R00194, EC 3.2.2.9). Catalysed by adenosylhomocysteine nucleosidase: J450_06075.
(4) S-Ribosyl-L-homocysteine <=> L-Homocysteine. S-Ribosyl-L-homocysteine <=> (S)-4,5-Dihydroxypentane-2,3-dione + L-Homocysteine (R01291, EC 4.4.1.21). Catalysed by S-ribosylhomocysteine lyase: J450_04470.
(5) L-Homocysteine <=> L-Cystathionine. Reaction R10305. No gene is listed for this step.
(6) L-Cystathionine <=> L-Cysteine. Reaction R01001. No gene is listed for this step.

dTDP-D-Fuc4NAc biosynthesis, Glc-1P => dTDP-D-Fuc4NAc (module M01025, partly present):
(1) D-Glucose 1-phosphate <=> dTDP-glucose. Reaction R02328. No gene is listed for this step.
(2) dTDP-glucose <=> dTDP-4-oxo-6-deoxy-D-glucose. dTDP-glucose <=> dTDP-4-oxo-6-deoxy-D-glucose + H2O (R06513, EC 4.2.1.46). Catalysed by dTDP-glucose 4,6-dehydratase: J450_08945.
(3) dTDP-4-oxo-6-deoxy-D-glucose <=> dTDP-4-amino-4,6-dideoxy-D-galactose. dTDP-4-amino-4,6-dideoxy-D-galactose + 2-Oxoglutarate <=> dTDP-4-oxo-6-deoxy-D-glucose + L-Glutamate (R04438, EC 2.6.1.59). Catalysed by dTDP-4-amino-4,6-dideoxygalactose transaminase: J450_05990.
(4) dTDP-4-amino-4,6-dideoxy-D-galactose <=> dTDP-4-acetamido-4,6-dideoxy-alpha-D-galactose. Acetyl-CoA + dTDP-4-amino-4,6-dideoxy-D-galactose <=> CoA + dTDP-4-acetamido-4,6-dideoxy-alpha-D-galactose (R10142, EC 2.3.1.210). Catalysed by dTDP-4-amino-4,6-dideoxy-D-galactose acyltransferase: J450_05995.

C10-C20 isoprenoid biosynthesis, bacteria (module M00364, partly present):
(1) Dimethylallyl diphosphate + Isopentenyl diphosphate <=> Geranyl diphosphate. Dimethylallyl diphosphate + Isopentenyl diphosphate <=> Diphosphate + Geranyl diphosphate (R01658, EC 2.5.1.1). Catalysed by farnesyl diphosphate synthase: J450_12010.
(2) Geranyl diphosphate + Isopentenyl diphosphate <=> trans,trans-Farnesyl diphosphate. Geranyl diphosphate + Isopentenyl diphosphate <=> Diphosphate + trans,trans-Farnesyl diphosphate (R02003, EC 2.5.1.10). Catalysed by farnesyl diphosphate synthase: J450_12010.
(3) trans,trans-Farnesyl diphosphate + Isopentenyl diphosphate <=> Geranylgeranyl diphosphate. Reaction R02061. No gene is listed for this step.

Glutathione biosynthesis, glutamate => glutathione (module M00118, partly present):
(1) L-Glutamate <=> gamma-L-Glutamyl-L-cysteine. ATP + L-Glutamate + L-Cysteine <=> ADP + Orthophosphate + gamma-L-Glutamyl-L-cysteine (R00894, EC 6.3.2.2). Catalysed by glutamate---cysteine ligase: J450_05505.
(2) gamma-L-Glutamyl-L-cysteine <=> Glutathione. ATP + gamma-L-Glutamyl-L-cysteine + Glycine <=> ADP + Orthophosphate + Glutathione (R00497, EC 6.3.2.3). Catalysed by glutamate---cysteine ligase / glutathione synthase: J450_05505.

Guanine ribonucleotide degradation, GMP => Urate (module M00959, partly present):
(1) GMP <=> Guanosine. GMP + H2O <=> Guanosine + Orthophosphate (R01227, EC 3.1.3.5). Catalysed by 5'/3'-nucleotidase: J450_05535; 5'-nucleotidase / UDP-sugar diphosphatase: ushA.
(2) Guanosine <=> Guanine. Guanosine + Orthophosphate <=> Guanine + alpha-D-Ribose 1-phosphate (R02147, EC 2.4.2.1). Catalysed by purine-nucleoside phosphorylase: deoD; purine-nucleoside/S-methyl-5'-thioadenosine phosphorylase / adenosine deaminase: J450_00425.
(3) Guanine <=> Xanthine. Reaction R01676. No gene is listed for this step.
(4) Xanthine <=> Urate. Reaction R02103 or R02107. No gene is listed for this step.

GDP-DDmanHep biosynthesis, sedoheptulose-7P => GDP-DDmanHep (module M01028, partly present):
(1) Sedoheptulose 7-phosphate <=> D-glycero-alpha-D-manno-Heptose 7-phosphate (R09769, EC 5.3.1.28). Catalysed by D-sedoheptulose 7-phosphate isomerase: gmhA.
(2) D-glycero-alpha-D-manno-Heptose 7-phosphate <=> D-glycero-alpha-D-manno-Heptose 1,7-bisphosphate. Reaction R09770. No gene is listed for this step.
(3) D-glycero-alpha-D-manno-Heptose 1,7-bisphosphate <=> D-glycero-alpha-D-manno-Heptose 1-phosphate. D-glycero-alpha-D-manno-Heptose 1,7-bisphosphate + H2O <=> D-glycero-alpha-D-manno-Heptose 1-phosphate + Orthophosphate (R09771, EC 3.1.3.83). Catalysed by D-glycero-D-manno-heptose 1,7-bisphosphate phosphatase: J450_11365.
(4) D-glycero-alpha-D-manno-Heptose 1-phosphate <=> GDP-D-glycero-alpha-D-manno-heptose. Reaction R09772. No gene is listed for this step.

Further reactions:
* 3-Oxopropanoate <=> 3-Hydroxypropanoate. 3-Hydroxypropanoate + NADP+ <=> 3-Oxopropanoate + NADPH + H+ (R09289, EC 1.1.1.-). Catalysed by 3-hydroxy acid dehydrogenase / malonic semialdehyde reductase: J450_01990.
* Acetaldehyde <=> Acetyl-CoA. Acetaldehyde + CoA + NAD+ <=> Acetyl-CoA + NADH + H+ (R00228, EC 1.2.1.10). Catalysed by acetaldehyde dehydrogenase / alcohol dehydrogenase: J450_02880.
* 2-Oxoglutarate <=> L-Glutamate. L-Glutamate + NADP+ + H2O <=> 2-Oxoglutarate + Ammonia + NADPH + H+ (R00248, EC 1.4.1.4). Catalysed by glutamate dehydrogenase (NADP+): J450_00445.
* D-Erythrose 4-phosphate + Glycerone phosphate <=> Sedoheptulose 1,7-bisphosphate. Sedoheptulose 1,7-bisphosphate <=> Glycerone phosphate + D-Erythrose 4-phosphate (R01829, EC 4.1.2.13). Catalysed by fructose-bisphosphate aldolase, class II: J450_03295.
* 5'-Methylthioadenosine <=> 5-Methylthio-D-ribose. 5'-Methylthioadenosine + H2O <=> Adenine + 5-Methylthio-D-ribose (R01401, EC 3.2.2.9). Catalysed by adenosylhomocysteine nucleosidase: J450_06075.
* 5'-Methylthioadenosine <=> S-Methyl-5-thio-D-ribose 1-phosphate. 5'-Methylthioadenosine + Orthophosphate <=> Adenine + S-Methyl-5-thio-D-ribose 1-phosphate (R01402, EC 2.4.2.28). Catalysed by purine-nucleoside/S-methyl-5'-thioadenosine phosphorylase / adenosine deaminase: J450_00425.
* Uroporphyrinogen III <=> Precorrin 2. 2 S-Adenosyl-L-methionine + Uroporphyrinogen III <=> 2 S-Adenosyl-L-homocysteine + Precorrin 2 (R03194, EC 2.1.1.107). Catalysed by uroporphyrin-III C-methyltransferase: J450_02865.
* trans-Anhydromevalonate 5-phosphate <=> Isopentenyl phosphate. trans-Anhydromevalonate 5-phosphate <=> Isopentenyl phosphate + CO2 (R12895, EC 4.1.1.126). Catalysed by flavin prenyltransferase: J450_00370.
* 5-Oxopentanoate <=> Glutarate. 5-Oxopentanoate + NAD+ + H2O <=> Glutarate + NADH + H+ (R02401, EC 1.2.1.20). Catalysed by succinate-semialdehyde dehydrogenase / glutarate-semialdehyde dehydrogenase: gabD (J450_08095).
* L-Lysine <=> D-Lysine (R00460, EC 5.1.1.10). Catalysed by amino-acid racemase: J450_05215.
* 2-Phosphoglycolate <=> Glycolate. 2-Phosphoglycolate + H2O <=> Glycolate + Orthophosphate (R01334, EC 3.1.3.18). Catalysed by phosphoglycolate phosphatase: J450_05845.
* Glycine <=> Ammonia. Glycine + Tetrahydrofolate + NAD+ <=> 5,10-Methylenetetrahydrofolate + Ammonia + CO2 + NADH + H+ (R01221, EC 1.4.1.27). Catalysed by dihydrolipoyl dehydrogenase: J450_00115.
* Uridine <=> alpha-D-Ribose 1-phosphate. Uridine + Orthophosphate <=> Uracil + alpha-D-Ribose 1-phosphate (R01876, EC 2.4.2.3). Catalysed by uridine phosphorylase: J450_06920.
* D-Ribulose 1-phosphate <=> Glycerone phosphate. D-Ribulose 1-phosphate <=> Glycerone phosphate + Glycolaldehyde (R12696, EC 4.1.2.17). Catalysed by L-fuculose-phosphate aldolase: J450_07345.
* Adenylyl-[sulfur-carrier protein] <=> Thiocarboxy-[sulfur-carrier protein]. [Enzyme]-S-sulfanylcysteine + Adenylyl-[sulfur-carrier protein] + Reduced acceptor <=> AMP + Thiocarboxy-[sulfur-carrier protein] + [Enzyme]-cysteine + Acceptor (R07461, EC 2.8.1.4). Catalysed by tRNA uracil 4-sulfurtransferase: J450_02695.
* 4-Amino-5-hydroxymethyl-2-methylpyrimidine diphosphate + 2-(2-Carboxy-4-methylthiazol-5-yl)ethyl phosphate <=> Thiamin monophosphate. 4-Amino-5-hydroxymethyl-2-methylpyrimidine diphosphate + 2-(2-Carboxy-4-methylthiazol-5-yl)ethyl phosphate <=> Thiamin monophosphate + Diphosphate + CO2 (R10712, EC 2.5.1.3). Catalysed by hydroxymethylpyrimidine kinase / phosphomethylpyrimidine kinase / thiamine-phosphate diphosphorylase: J450_09560.
* Thiamin monophosphate <=> Thiamin diphosphate. ATP + Thiamin monophosphate <=> ADP + Thiamin diphosphate (R00617, EC 2.7.4.16). Catalysed by thiamine-monophosphate kinase: J450_03360.
* D-Xylulose <=> D-Xylulose 5-phosphate. ATP + D-Xylulose <=> ADP + D-Xylulose 5-phosphate (R01639, EC 2.7.1.17). Catalysed by xylulokinase: J450_07565.
* Coproporphyrin III <=> Fe-coproporphyrin III. Fe-coproporphyrin III + 2 H+ <=> Coproporphyrin III + Fe2+ (R11329, EC 4.99.1.9). Catalysed by protoporphyrin/coproporphyrin ferrochelatase: J450_08900.
* L-Formylkynurenine <=> L-Kynurenine. L-Formylkynurenine + H2O <=> Formate + L-Kynurenine (R01959, EC 3.5.1.9). Catalysed by arylformamidase: J450_07760.
* Nicotinate D-ribonucleotide <=> Deamino-NAD+. ATP + Nicotinate D-ribonucleotide <=> Diphosphate + Deamino-NAD+ (R03005, EC 2.7.7.1). Catalysed by HTH-type transcriptional regulator, transcriptional repressor of NAD biosynthesis genes: J450_09060.
* (Z)-But-2-ene-1,2,3-tricarboxylate <=> (2S,3R)-3-Hydroxybutane-1,2,3-tricarboxylate. (2S,3R)-3-Hydroxybutane-1,2,3-tricarboxylate <=> (Z)-But-2-ene-1,2,3-tricarboxylate + H2O (R04425, EC 4.2.1.99). Catalysed by aconitate hydratase 2 / 2-methylisocitrate dehydratase: J450_00845.
* L-Leucine <=> 4-Methyl-2-oxopentanoate. L-Leucine + 2-Oxoglutarate <=> 4-Methyl-2-oxopentanoate + L-Glutamate (R01090, EC 2.6.1.42). Catalysed by branched-chain amino acid aminotransferase: J450_03430.
* D-Mannose 6-phosphate <=> D-Mannose 1-phosphate (R01818, EC 5.4.2.8). Catalysed by phosphomannomutase: J450_06970.
* Oxaloacetate <=> L-Aspartate. L-Aspartate + 2-Oxoglutarate <=> Oxaloacetate + L-Glutamate (R00355, EC 2.6.1.1). Catalysed by aspartate aminotransferase: J450_00940.
* Pyruvate <=> L-Alanine. L-Alanine + 2-Oxoglutarate <=> Pyruvate + L-Glutamate (R00258, EC 2.6.1.2). Catalysed by alanine-synthesizing transaminase: J450_03140.
* Anthraniloyl-CoA <=> 2-Methylquinolin-4-ol. Anthraniloyl-CoA + 2 Malonyl-CoA <=> 2-Methylquinolin-4-ol + 3 CO2 + 3 CoA (R12049, EC 2.3.1.-). Catalysed by acyl carrier protein: acpP (J450_05575).
* Indoleglycerol phosphate <=> Indole. Indoleglycerol phosphate <=> Indole + D-Glyceraldehyde 3-phosphate (R02340, EC 4.2.1.20). Catalysed by tryptophan synthase alpha chain: J450_01980; tryptophan synthase beta chain: J450_01985.
* L-Gulonate <=> L-Gulono-1,4-lactone. L-Gulono-1,4-lactone + H2O <=> L-Gulonate (R02933, EC 3.1.1.17). Catalysed by gluconolactonase: J450_07100.
* 5,10-Methylenetetrahydrofolate <=> 5-Methyltetrahydrofolate. 5-Methyltetrahydrofolate + NAD+ <=> 5,10-Methylenetetrahydrofolate + NADH + H+ (R07168, EC 1.5.1.54). Catalysed by methylenetetrahydrofolate reductase (NADH): metF (J450_09860).
* 2-Oxo-3-hydroxy-4-phosphobutanoate <=> O-Phospho-4-hydroxy-L-threonine. O-Phospho-4-hydroxy-L-threonine + 2-Oxoglutarate <=> 2-Oxo-3-hydroxy-4-phosphobutanoate + L-Glutamate (R05085, EC 2.6.1.52). Catalysed by phosphoserine aminotransferase: J450_00200.
* Pyridoxine phosphate <=> Pyridoxal phosphate. Pyridoxine phosphate + Oxygen <=> Hydrogen peroxide + Pyridoxal phosphate (R00278, EC 1.4.3.5). Catalysed by pyridoxamine 5'-phosphate oxidase: J450_07265.
* Thiamin monophosphate <=> Thiamine. Thiamin monophosphate + H2O <=> Thiamine + Orthophosphate (R02135, EC 3.1.3.100). Catalysed by ribosome biogenesis GTPase / thiamine phosphate phosphatase: J450_04630.
* 7,8-Diaminononanoate <=> Dethiobiotin. ATP + 7,8-Diaminononanoate + CO2 <=> ADP + Orthophosphate + Dethiobiotin (R03182, EC 6.3.3.3). Catalysed by dethiobiotin synthetase: J450_00620.
* Dethiobiotin <=> Biotin. Dethiobiotin + Sulfur donor + 2 S-Adenosyl-L-methionine + 2 e- + 2 H+ <=> Biotin + 2 L-Methionine + 2 5'-Deoxyadenosine (R01078, EC 2.8.1.6). Catalysed by biotin synthase: J450_11700.
* (S)-Allantoin <=> Allantoate. (S)-Allantoin + H2O <=> Allantoate (R02425, EC 3.5.2.5). Catalysed by allantoinase: J450_02325.
* L-Threonine <=> 2-Oxobutanoate. L-Threonine <=> 2-Oxobutanoate + Ammonia (R00996, EC 4.3.1.19). Catalysed by threonine dehydratase: J450_09020.
* N-Acetyl-D-mannosamine <=> N-Acetyl-D-mannosamine 6-phosphate. ATP + N-Acetyl-D-mannosamine <=> ADP + N-Acetyl-D-mannosamine 6-phosphate (R02705, EC 2.7.1.60). Catalysed by N-acylmannosamine kinase: J450_07245.
* N-Acetyl-D-mannosamine 6-phosphate <=> N-Acetylneuraminate 9-phosphate. N-Acetylneuraminate 9-phosphate + Orthophosphate <=> N-Acetyl-D-mannosamine 6-phosphate + Phosphoenolpyruvate + H2O (R04435, EC 2.5.1.56). Catalysed by N-acetylneuraminate synthase: J450_03120.
* Ammonia <=> L-Glutamine. ATP + L-Glutamate + Ammonia <=> ADP + Orthophosphate + L-Glutamine (R00253, EC 6.3.1.2). Catalysed by glutamine synthetase: glnA (J450_05980).
* (2R)-3-Sulfolactate <=> 3-Sulfopyruvate. (2R)-3-Sulfolactate + NAD+ <=> 3-Sulfopyruvate + NADH + H+ (R07136, EC 1.1.1.37). Catalysed by malate dehydrogenase: J450_04395.
* N-Acetylornithine <=> L-Ornithine. N-Acetylornithine + H2O <=> Acetate + L-Ornithine (R00669, EC 3.5.1.16). Catalysed by acetylornithine deacetylase: J450_04705.
* L-Aspartate 4-semialdehyde <=> L-2,4-Diaminobutanoate. L-Glutamate + L-Aspartate 4-semialdehyde <=> 2-Oxoglutarate + L-2,4-Diaminobutanoate (R06977, EC 2.6.1.76). Catalysed by diaminobutyrate-2-oxoglutarate transaminase: J450_08495.
* 3-Oxopropanoate <=> Acetyl-CoA. 3-Oxopropanoate + CoA + NAD+ <=> Acetyl-CoA + CO2 + NADH + H+ (R00705, EC 1.2.1.18, 1.2.1.27). Catalysed by malonate-semialdehyde dehydrogenase (acetylating) / methylmalonate-semialdehyde dehydrogenase: J450_08105.
* 3-Oxopropanoate <=> Acetyl-CoA. 3-Oxopropanoate + CoA + NADP+ <=> Acetyl-CoA + CO2 + NADPH + H+ (R00706, EC 1.2.1.18). Catalysed by malonate-semialdehyde dehydrogenase (acetylating) / methylmalonate-semialdehyde dehydrogenase: J450_08105.
* O-Phospho-L-homoserine <=> L-Threonine. O-Phospho-L-homoserine + H2O <=> L-Threonine + Orthophosphate (R01466, EC 4.2.3.1). Catalysed by threonine synthase: J450_08690.
* Reduced FMN <=> FMN. Reduced FMN + NAD+ <=> FMN + NADH + H+ (R05705, EC 1.5.1.36). Catalysed by flavin reductase (NADH): hpaC (J450_03765).
* D-Galacturonate <=> D-Tagaturonate (R01983, EC 5.3.1.12). Catalysed by glucuronate isomerase: J450_06650.
* L-Serine <=> Pyruvate. L-Serine <=> Pyruvate + Ammonia (R00220, EC 4.3.1.17, 4.3.1.19). Catalysed by L-serine dehydratase: J450_10930; threonine dehydratase: J450_09020.
* 8-Amino-7-(carboxyamino)nonanoate <=> Dethiobiotin. 8-Amino-7-(carboxyamino)nonanoate + ATP <=> Dethiobiotin + ADP + Orthophosphate (R12934, EC 6.3.3.3). Catalysed by dethiobiotin synthetase: J450_00620.
* Decaprenol phosphate + UDP-N-acetyl-D-glucosamine <=> GlcNAc-pyrophosphoryldecaprenol. UDP-N-acetyl-D-glucosamine + Decaprenol phosphate <=> UMP + GlcNAc-pyrophosphoryldecaprenol (R12075, EC 2.7.8.35). Catalysed by UDP-GlcNAc:undecaprenyl-phosphate/decaprenyl-phosphate GlcNAc-1-phosphate transferase: J450_06005.
* 1D-myo-Inositol 3-phosphate <=> myo-Inositol. 1D-myo-Inositol 3-phosphate + H2O <=> myo-Inositol + Orthophosphate (R01187, EC 3.1.3.25). Catalysed by myo-inositol-1(or 4)-monophosphatase: J450_04230.
* (S)-Malate <=> Pyruvate + CO2. (S)-Malate + NADP+ <=> Pyruvate + CO2 + NADPH + H+ (R00216, EC 1.1.1.40). Catalysed by malate dehydrogenase (oxaloacetate-decarboxylating)(NADP+): J450_01940.
* Sulfite <=> Hydrogen sulfide. Hydrogen sulfide + 3 NADP+ + 3 H2O <=> Sulfite + 3 NADPH + 3 H+ (R00858, EC 1.8.1.2). Catalysed by sulfite reductase (NADPH) flavoprotein alpha-component: J450_06340.
* Dihydrolipoylprotein <=> Lipoylprotein. Dihydrolipoylprotein + NAD+ <=> Lipoylprotein + NADH + H+ (R03815, EC 1.8.1.4). Catalysed by dihydrolipoyl dehydrogenase: J450_00115.
* sn-Glycerol 3-phosphate <=> 1-Acyl-sn-glycerol 3-phosphate. sn-Glycerol 3-phosphate + Acyl-CoA <=> 1-Acyl-sn-glycerol 3-phosphate + CoA (R00851, EC 2.3.1.15). Catalysed by glycerol-3-phosphate O-acyltransferase: J450_10795.
* 1-Acyl-sn-glycerol 3-phosphate <=> Phosphatidate. Phosphatidate + CoA <=> 1-Acyl-sn-glycerol 3-phosphate + Acyl-CoA (R02241, EC 2.3.1.51). Catalysed by 1-acyl-sn-glycerol-3-phosphate acyltransferase: J450_06250.
* 1,6-Anhydro-N-acetyl-beta-muramate <=> N-Acetylmuramic acid 6-phosphate. ATP + 1,6-Anhydro-N-acetyl-beta-muramate + H2O <=> ADP + N-Acetylmuramic acid 6-phosphate (R12755, EC 2.7.1.170). Catalysed by anhydro-N-acetylmuramic acid kinase: J450_11375.
* Succinate semialdehyde <=> Succinate. Succinate semialdehyde + NAD+ + H2O <=> Succinate + NADH + H+ (R00713, EC 1.2.1.16). Catalysed by succinate-semialdehyde dehydrogenase / glutarate-semialdehyde dehydrogenase: gabD.
* Succinate semialdehyde <=> Succinate. Succinate semialdehyde + NADP+ + H2O <=> Succinate + NADPH + H+ (R00714, EC 1.2.1.16, 1.2.1.79). Catalysed by succinate-semialdehyde dehydrogenase / glutarate-semialdehyde dehydrogenase: gabD.
* L-Ornithine <=> D-Ornithine (R00672, EC 5.1.1.10). Catalysed by amino-acid racemase: J450_05215.
* L-Arogenate <=> L-Phenylalanine. L-Arogenate <=> L-Phenylalanine + H2O + CO2 (R00691, EC 4.2.1.51). Catalysed by chorismate mutase / prephenate dehydratase: pheA.
* N-Acetyl-D-glucosamine <=> N-Acetyl-D-glucosamine 6-phosphate. ATP + N-Acetyl-D-glucosamine <=> ADP + N-Acetyl-D-glucosamine 6-phosphate (R01201, EC 2.7.1.59). Catalysed by N-acetylglucosamine kinase: J450_12030.
* Starch <=> D-Glucose 1-phosphate. Starch + Orthophosphate <=> Amylose + D-Glucose 1-phosphate (R02111, EC 2.4.1.1). Catalysed by glycogen phosphorylase: J450_03675, J450_11790; 4-alpha-glucanotransferase: J450_03680, J450_09985; glycogen debranching enzyme: J450_11775.
* UDP-N-acetyl-D-mannosamine <=> UDP-N-acetyl-D-mannosaminouronate. UDP-N-acetyl-D-mannosamine + 2 NAD+ + H2O <=> UDP-N-acetyl-D-mannosaminouronate + 2 NADH + 2 H+ (R03317, EC 1.1.1.336). Catalysed by UDP-N-acetyl-D-mannosaminuronic acid dehydrogenase: wecC (J450_06000).
* UDP-alpha-D-galactose <=> UDP-alpha-D-galactofuranose (R00505, EC 5.4.99.9). Catalysed by UDP-galactopyranose mutase: J450_08935.
* Hexadecanoic acid <=> Palmitoyl-CoA. ATP + Hexadecanoic acid + CoA <=> AMP + Palmitoyl-CoA + Diphosphate (R01280, EC 6.2.1.3). Catalysed by long-chain-fatty-acid---CoA ligase: J450_03415, J450_11265.
* D-Ribose 5-phosphate <=> 5-Phospho-alpha-D-ribose 1-diphosphate. ATP + D-Ribose 5-phosphate <=> AMP + 5-Phospho-alpha-D-ribose 1-diphosphate (R01049, EC 2.7.6.1). Catalysed by ribose-phosphate pyrophosphokinase: J450_00095.
* D-Ribose 5-phosphate + D-Glyceraldehyde 3-phosphate + L-Glutamine <=> Pyridoxal phosphate. D-Ribose 5-phosphate + D-Glyceraldehyde 3-phosphate + L-Glutamine <=> Pyridoxal phosphate + L-Glutamate + 3 H2O + Orthophosphate (R10089, EC 4.3.3.6). Catalysed by pyridoxal 5'-phosphate synthase pdxS subunit: J450_06740; pyridoxal 5'-phosphate synthase pdxT subunit: J450_06745.
* 2-Oxoadipate <=> Glutaryl-CoA. 2-Oxoadipate + CoA + NAD+ <=> Glutaryl-CoA + CO2 + NADH + H+ (R01933, EC 1.2.1.-). Catalysed by dihydrolipoyl dehydrogenase: J450_00115; 2-oxoglutarate dehydrogenase E2 component (dihydrolipoamide succinyltransferase): J450_01525.
* Malonyl-[acyl-carrier protein] + Hexadecanoyl-[acp] <=> 3-Oxostearoyl-[acp]. Hexadecanoyl-[acp] + Malonyl-[acyl-carrier protein] <=> 3-Oxostearoyl-[acp] + Acyl-carrier protein + CO2 (R07762, EC 2.3.1.179, 2.3.1.41). Catalysed by 3-oxoacyl-[acyl-carrier-protein] synthase I: J450_03620, J450_06150; 3-oxoacyl-[acyl-carrier-protein] synthase II: J450_06130.
* 3-Oxostearoyl-[acp] <=> (3R)-3-Hydroxyoctadecanoyl-[acyl-carrier protein]. 3-Oxostearoyl-[acp] + NADPH + H+ <=> (3R)-3-Hydroxyoctadecanoyl-[acyl-carrier protein] + NADP+ (R07763, EC 1.1.1.100). Catalysed by 3-oxoacyl-[acyl-carrier protein] reductase: fabG.
* (3R)-3-Hydroxyoctadecanoyl-[acyl-carrier protein] <=> (2E)-Octadecenoyl-[acp]. (3R)-3-Hydroxyoctadecanoyl-[acyl-carrier protein] <=> (2E)-Octadecenoyl-[acp] + H2O (R07764, EC 2.3.1.-, 4.2.1.-). Catalysed by 3-hydroxyacyl-[acyl-carrier-protein] dehydratase: J450_11660.
* (2E)-Octadecenoyl-[acp] <=> Octadecanoyl-[acyl-carrier protein]. (2E)-Octadecenoyl-[acp] + NADH + H+ <=> Octadecanoyl-[acyl-carrier protein] + NAD+ (R07765, EC 1.3.1.9). Catalysed by enoyl-[acyl-carrier protein] reductase I: J450_01390.
* CoA <=> Acyl-carrier protein. CoA + Apo-[acyl-carrier protein] <=> Adenosine 3',5'-bisphosphate + Acyl-carrier protein (R01625, EC 2.7.8.-). Catalysed by 4'-phosphopantetheinyl transferase: J450_08595.
* Acyl-carrier protein <=> Pantetheine 4'-phosphate. Acyl-carrier protein + H2O <=> Pantetheine 4'-phosphate + Apo-[acyl-carrier protein] (R01623, EC 3.1.4.14). Catalysed by acyl carrier protein phosphodiesterase: J450_06555.
* Pantetheine 4'-phosphate <=> Dephospho-CoA. Dephospho-CoA + H2O <=> Pantetheine 4'-phosphate + AMP (R03036, EC 3.6.1.9). Catalysed by nucleoside triphosphate diphosphatase: J450_00960.
* Propanoyl-CoA <=> Propanoyl phosphate. Propanoyl-CoA + Orthophosphate <=> Propanoyl phosphate + CoA (R00921, EC 2.3.1.8). Catalysed by phosphate acetyltransferase: J450_00735.
* Fumarate <=> L-Aspartate. L-Aspartate <=> Fumarate + Ammonia (R00490, EC 4.3.1.1). Catalysed by aspartate ammonia-lyase: aspA (J450_03785).
* L-Glutamate <=> L-Glutamine. L-Glutamine + H2O <=> L-Glutamate + Ammonia (R00256, EC 6.3.5.5). Catalysed by carbamoyl-phosphate synthase large subunit: carB; carbamoyl-phosphate synthase small subunit: J450_07160.
* L-Glutamate <=> D-Glutamate (R00260, EC 5.1.1.3). Catalysed by glutamate racemase: J450_06900.
* L-Glutamate <=> (S)-1-Pyrroline-5-carboxylate. (S)-1-Pyrroline-5-carboxylate + NAD+ + 2 H2O <=> L-Glutamate + NADH + H+ (R00707, EC 1.2.1.88). Catalysed by RHH-type transcriptional regulator, proline utilization regulon repressor / proline dehydrogenase / delta 1-pyrroline-5-carboxylate dehydrogenase: putA.
* (4R)-4-Hydroxy-2-oxoglutarate <=> L-erythro-4-Hydroxyglutamate. L-erythro-4-Hydroxyglutamate + 2-Oxoglutarate <=> (4R)-4-Hydroxy-2-oxoglutarate + L-Glutamate (R05052, EC 2.6.1.1). Catalysed by aspartate aminotransferase: J450_00940.
* L-erythro-4-Hydroxyglutamate <=> L-1-Pyrroline-3-hydroxy-5-carboxylate. L-1-Pyrroline-3-hydroxy-5-carboxylate + NAD+ + 2 H2O <=> L-erythro-4-Hydroxyglutamate + NADH + H+ (R04444, EC 1.2.1.88). Catalysed by RHH-type transcriptional regulator, proline utilization regulon repressor / proline dehydrogenase / delta 1-pyrroline-5-carboxylate dehydrogenase: putA.
* L-erythro-4-Hydroxyglutamate <=> L-1-Pyrroline-3-hydroxy-5-carboxylate. L-1-Pyrroline-3-hydroxy-5-carboxylate + NADP+ + 2 H2O <=> L-erythro-4-Hydroxyglutamate + NADPH + H+ (R04445, EC 1.2.1.88). Catalysed by RHH-type transcriptional regulator, proline utilization regulon repressor / proline dehydrogenase / delta 1-pyrroline-5-carboxylate dehydrogenase: putA.
* L-erythro-4-Hydroxyglutamate <=> L-4-Hydroxyglutamate semialdehyde. L-erythro-4-Hydroxyglutamate + NADH + H+ <=> L-4-Hydroxyglutamate semialdehyde + NAD+ + H2O (R05051, EC 1.2.1.88). Catalysed by RHH-type transcriptional regulator, proline utilization regulon repressor / proline dehydrogenase / delta 1-pyrroline-5-carboxylate dehydrogenase: putA.
* Glycolaldehyde <=> Glycolate. Glycolaldehyde + NAD+ + H2O <=> Glycolate + NADH + H+ (R01333, EC 1.2.1.21). Catalysed by lactaldehyde dehydrogenase / glycolaldehyde dehydrogenase: J450_07315.
* Pyridoxine <=> Pyridoxine phosphate. ATP + Pyridoxine <=> ADP + Pyridoxine phosphate (R01909, EC 2.7.1.35). Catalysed by pyridoxine kinase: J450_06270.
* Pyridoxine <=> Pyridoxine phosphate. Pyridoxine + Orthophosphate <=> Pyridoxine phosphate + H2O (R01911, EC 3.1.3.74). Catalysed by sugar-phosphatase / pyridoxal phosphatase: J450_11235.
* Ammonia <=> Carbamoyl phosphate. ATP + Ammonia + HCO3- <=> ADP + Carbamoyl phosphate + H2O (R00150, EC 2.7.2.2). Catalysed by carbamate kinase: J450_02295.
* L-Aspartate <=> D-Aspartate (R00491, EC 5.1.1.13). Catalysed by aspartate racemase: J450_08085.
* Pyruvate <=> (S)-Lactate. (S)-Lactate + 2 Ferricytochrome c <=> Pyruvate + 2 Ferrocytochrome c + 2 H+ (R00196, EC 1.1.2.3). Catalysed by L-lactate dehydrogenase (cytochrome): lldD (J450_05825).
* Methylglyoxal <=> Pyruvate. Methylglyoxal + NAD+ + H2O <=> Pyruvate + NADH + H+ (R00203, EC 1.2.1.22). Catalysed by lactaldehyde dehydrogenase / glycolaldehyde dehydrogenase: J450_07315.
* Acetyl phosphate <=> Acetate. Acetyl phosphate + H2O <=> Acetate + Orthophosphate (R00317, EC 3.6.1.7). Catalysed by acylphosphatase: J450_09425.
* Pyruvate <=> Acetyl-CoA. Pyruvate + CoA + NAD+ <=> Acetyl-CoA + CO2 + NADH + H+ (R00209, EC 1.2.1.104). Catalysed by pyruvate dehydrogenase E1 component: aceE (J450_00105); dihydrolipoyl dehydrogenase: J450_00115; pyruvate dehydrogenase E2 component (dihydrolipoyllysine-residue acetyltransferase): aceF (J450_00110).
* Pyruvate <=> Acetyl-CoA. Acetyl-CoA + Formate <=> CoA + Pyruvate (R00212, EC 2.3.1.54). Catalysed by formate C-acetyltransferase: J450_09740.
* Pyruvate <=> L-Cysteine. L-Cysteine + H2O <=> Hydrogen sulfide + Pyruvate + Ammonia (R00782, EC 4.4.1.13). Catalysed by cysteine-S-conjugate beta-lyase: J450_11035.
* L-Cystine <=> Thiocysteine. L-Cystine + H2O <=> Pyruvate + Ammonia + Thiocysteine (R02408, EC 4.4.1.13). Catalysed by cysteine-S-conjugate beta-lyase: J450_11035.
* L-Cysteate <=> 3-Sulfopyruvate. L-Cysteate + 2-Oxoglutarate <=> 3-Sulfopyruvate + L-Glutamate (R02433, EC 2.6.1.1). Catalysed by aspartate aminotransferase: J450_00940.
* D-Alanine <=> D-Alanyl-D-alanine. ATP + 2 D-Alanine <=> ADP + Orthophosphate + D-Alanyl-D-alanine (R01150, EC 6.3.2.4). Catalysed by D-alanine-D-alanine ligase: ddl (J450_04890).
* L-Cysteine <=> D-Cysteine (R00903, EC 5.1.1.10). Catalysed by amino-acid racemase: J450_05215.
* 3-Sulfinylpyruvate <=> 3-Sulfino-L-alanine. 3-Sulfino-L-alanine + 2-Oxoglutarate <=> 3-Sulfinylpyruvate + L-Glutamate (R02619, EC 2.6.1.1). Catalysed by aspartate aminotransferase: J450_00940.
* L-Cysteine + [Enzyme]-cysteine <=> [Enzyme]-S-sulfanylcysteine. [Enzyme]-cysteine + L-Cysteine <=> [Enzyme]-S-sulfanylcysteine + L-Alanine (R07460, EC 2.8.1.7). Catalysed by cysteine desulfurase: J450_11450.
* Mercaptopyruvate <=> L-Cysteine. L-Cysteine + 2-Oxoglutarate <=> Mercaptopyruvate + Glutamate (R00896, EC 2.6.1.1). Catalysed by aspartate aminotransferase: J450_00940.
* Phosphoenolpyruvate <=> Pyruvate. Nucleoside triphosphate + Pyruvate <=> NDP + Phosphoenolpyruvate (R02320, EC 2.7.1.40). Catalysed by pyruvate kinase: J450_03470.
* Oxaloacetate <=> Pyruvate. Oxaloacetate + 2 Sodium cation <=> Pyruvate + CO2 + 2 Sodium cation (R12212, EC 7.2.4.2). Catalysed by oxaloacetate decarboxylase (Na+ extruding) subunit alpha: J450_09260; oxaloacetate decarboxylase (Na+ extruding) subunit gamma: J450_09265; carboxybiotin decarboxylase: J450_09255.
* Glyoxylate <=> Glycolate. Glycolate + NAD+ <=> Glyoxylate + NADH + H+ (R00717, EC 1.1.1.29). Catalysed by glycerate dehydrogenase: J450_04285.
* 2-Oxoglutarate <=> Succinyl-CoA. 2-Oxoglutarate + CoA + NAD+ <=> Succinyl-CoA + CO2 + NADH + H+ (R08549, EC 1.2.1.105). Catalysed by 2-oxoglutarate dehydrogenase E1 component: J450_01520; dihydrolipoyl dehydrogenase: J450_00115; 2-oxoglutarate dehydrogenase E2 component (dihydrolipoamide succinyltransferase): J450_01525.
* L-Glutamine <=> D-Glutamine (R00579, EC 5.1.1.10). Catalysed by amino-acid racemase: J450_05215.
* (S)-3-Hydroxyisobutyrate <=> (S)-Methylmalonate semialdehyde. (S)-3-Hydroxyisobutyrate + NAD+ <=> (S)-Methylmalonate semialdehyde + NADH + H+ (R05066, EC 1.1.1.31). Catalysed by 3-hydroxyisobutyrate dehydrogenase: J450_06905.
